AGORA2 Escherichia coli KTE176: Alanine and aspartate metabolism
Organism: Escherichia coli KTE176
12 reactions and 16 genes.

1. Alanine Racemase (ALAR), EC 5.1.1.1
   L-alanine <-> D-alanine  (cytosol)
   Genes: 1169401.3.1270.peg or 1169401.3.4370.peg

2. D-alanine--D-alanine ligase (EC 6.3.2.4) (ALAALA)
   2 D-alanine + ATP -> ADP + D-Alanyl-D-alanine + H+ + phosphate  (cytosol)

3. D-Amino acid dehydrogenase (DAAD), EC 1.4.99.1
   D-alanine + FAD + H2O -> FADH2 + Ammonium + Pyruvate  (cytosol)
   Genes: WP_001266907.1 or WKS_RS17325

4. N-Acetyl-L-Aspartate Amidohydrolase (NACASPAH), EC 3.5.1.15
   N-acetyl-L-aspartate(2-) + H2O -> Acetate + L-aspartate  (cytosol)
   Genes: WKS_RS14740

5. Argininosuccinate Synthase (ARGSS), EC 6.3.4.5
   L-aspartate + ATP + L-citrulline -> AMP + N(omega)-(L-Arginino)succinate + H+ + Diphosphate  (cytosol)
   Genes: 1169401.3.3368_23.peg

6. Argininosuccinate Lyase (ARGSL), EC 4.3.2.1
   N(omega)-(L-Arginino)succinate <-> L-arginine + Fumarate  (cytosol)
   Genes: 1169401.3.1172_25.peg or 1169401.3.4270_26.peg

7. Asparagine Synthase (Glutamine-Hydrolysing) (ASNS1), EC 6.3.5.4
   L-aspartate + ATP + L-glutamine + H2O -> AMP + L-asparagine + L-glutamate + H+ + Diphosphate  (cytosol)
   Genes: 1169401.3.718_11.peg

8. L Aspartate ammonia ligase ADP forming (ASPNH4L)
   L-aspartate + ATP + Ammonium <-> ADP + L-asparagine + H+ + phosphate  (cytosol)
   Genes: WKS_RS08570

9. L-Asparagine Amidohydrolase / Cyanoamino Acid Metabolism / Nitrogen Metabolism Ec:3.5.1.1 Ec:3.5.1.38 (r0127)
   L-asparagine + H2O -> L-aspartate + Ammonium  (cytosol)
   Genes: 1169401.3.1822_16.peg or 1169401.3.3064_15.peg

10. asparagine synthetase (ASNS2), EC 6.3.1.1
   L-aspartate + ATP + Ammonium -> AMP + L-asparagine + H+ + Diphosphate  (cytosol)
   Genes: 1169401.3.3999.peg

11. L-aspartase (ASPT), EC 4.3.1.1
   L-aspartate -> Fumarate + Ammonium  (cytosol)
   Genes: WP_000069437.1 or WKS_RS02095

12. Aspartate Transaminase (ASPTA), EC 2.6.1.1
   2-Oxoglutarate + L-aspartate <-> L-glutamate + Oxaloacetate  (cytosol)
   Genes: 1169401.3.980.peg

Genes: 1169401.3.1270.peg, 1169401.3.4370.peg, 1169401.3.1172_25.peg, 1169401.3.4270_26.peg, 1169401.3.3368_23.peg, 1169401.3.718_11.peg, 1169401.3.3999.peg, WKS_RS08570, WP_000069437.1, WKS_RS02095, 1169401.3.980.peg, WP_001266907.1, WKS_RS17325, WKS_RS14740, 1169401.3.1822_16.peg, 1169401.3.3064_15.peg